Phenylalanine metabolism in Paracoccus denitrificans
Subsystem of Paracoccus_denitrificans (SergioBordel/ModelParacoccus), a genome-scale metabolic model of Paracoccus denitrificans. It holds 7 reactions and 6 genes.
The model file names no subsystems; reactions are grouped by the subsystem or pathway that their identifiers have in BiGG, VMH, KEGG or MetaCyc, so a group may be only a fragment of its pathway.

- H2O + Oxopent-4-enoate => 4-Hydroxy-2-oxovalerate in the cytosol_0. 2-oxopent-4-enoate hydratase (EC 4.2.1.80), encoded by 6666666.653812.peg.5267.
- NAD + 4 H+ + (3S)-3-Hydroxyadipyl-CoA <=> NADH + 3-Oxoadipyl-CoA in the cytosol_0. (S)-3-hydroxyacyl-CoA:NAD+ oxidoreductase (EC 1.1.1.157, 1.1.1.35), encoded by 6666666.653812.peg.203 or 6666666.653812.peg.203.
- 2-Oxoglutarate + L-Phenylalanine <=> L-Glutamate + Phenylpyruvate in the cytosol_0. L-Phenylalanine:2-oxoglutarate aminotransferase (EC 2.6.1.1, 2.6.1.5, 2.6.1.57), no gene assigned.
- O2 + Phenylpyruvate => CO2 + 2-Hydroxyphenylacetate in the cytosol_0. Phenylpyruvate:oxygen oxidoreductase (hydroxylating,decarboxylating) (EC 1.13.11.27), encoded by 6666666.653812.peg.1702.
- H2O + H+ + 2-Phenylacetamide <=> NH3 + PACT in the cytosol_0. 2-phenylacetamide amidohydrolase (EC 3.5.1.4), encoded by 6666666.653812.peg.2656 or 6666666.653812.peg.3937.
- L-Phenylalanine <=> NH3 + (E)-Cinnamate in the cytosol_0. L phenylalanine ammonia lyase trans cinnamate forming (EC 4.3.1.24, 4.3.1.25, 4.3.1.5), encoded by 6666666.653812.peg.730.
- NADH + O2 + H+ + (E)-Cinnamate => NAD + cis-3-(3-Carboxyethenyl)-3,5-cyclohexadiene-1,2-diol in the cytosol_0. trans-Cinnamate,NADH:oxygen oxidoreductase (2,3-hydroxylating) (EC 1.14.12.19), no gene assigned.